A KEGG organism pathway
Organism: Listeria monocytogenes Finland 1998 (Prokaryotes > Bacteria > Bacilli > Listeria)
Projected from a reference pathway through KEGG orthologs, so not all of it need apply to this organism.

## Reaction sequence 1
(1) Pyruvate => (S)-2-Acetolactate. (S)-2-Acetolactate + CO2 <=> 2 Pyruvate (R00226, EC 2.2.1.6). Catalysed by acetolactate synthase I/II/III large subunit: LMLG_0425, LMLG_0447; acetolactate synthase I/III small subunit: LMLG_0446.
(2) (S)-2-Acetolactate <=> 3-Hydroxy-3-methyl-2-oxobutanoic acid (R05071, EC 1.1.1.86). Catalysed by ketol-acid reductoisomerase: LMLG_0445.
(3) 3-Hydroxy-3-methyl-2-oxobutanoic acid => (R)-2,3-Dihydroxy-3-methylbutanoate. (R)-2,3-Dihydroxy-3-methylbutanoate + NADP+ <=> 3-Hydroxy-3-methyl-2-oxobutanoic acid + NADPH + H+ (R04440, EC 1.1.1.86). Catalysed by ketol-acid reductoisomerase: LMLG_0445.
- Alternative to steps 2-3: (S)-2-Acetolactate => (R)-2,3-Dihydroxy-3-methylbutanoate. (R)-2,3-Dihydroxy-3-methylbutanoate + NADP+ <=> (S)-2-Acetolactate + NADPH + H+ (R04439, EC 1.1.1.86). Catalysed by ketol-acid reductoisomerase: LMLG_0445.
(4) (R)-2,3-Dihydroxy-3-methylbutanoate => 3-Methyl-2-oxobutanoic acid. (R)-2,3-Dihydroxy-3-methylbutanoate <=> 3-Methyl-2-oxobutanoic acid + H2O (R04441, EC 4.2.1.9). Catalysed by dihydroxy-acid dehydratase: LMLG_0448.
(5) 3-Methyl-2-oxobutanoic acid <=> L-Valine. L-Valine + 2-Oxoglutarate <=> 3-Methyl-2-oxobutanoic acid + L-Glutamate (R01214, EC 2.6.1.42). Catalysed by branched-chain amino acid aminotransferase: LMLG_2703.
(6) New starting compound: 2-Oxobutanoate => (S)-2-Aceto-2-hydroxybutanoate. Pyruvate + 2-Oxobutanoate <=> (S)-2-Aceto-2-hydroxybutanoate + CO2 (R08648, EC 2.2.1.6). Catalysed by acetolactate synthase I/II/III large subunit: LMLG_0425, LMLG_0447; acetolactate synthase I/III small subunit: LMLG_0446.
(7) (S)-2-Aceto-2-hydroxybutanoate <=> (R)-3-Hydroxy-3-methyl-2-oxopentanoate (R05069, EC 1.1.1.86). Catalysed by ketol-acid reductoisomerase: LMLG_0445.
(8) (R)-3-Hydroxy-3-methyl-2-oxopentanoate => (R)-2,3-Dihydroxy-3-methylpentanoate. (R)-2,3-Dihydroxy-3-methylpentanoate + NADP+ <=> (R)-3-Hydroxy-3-methyl-2-oxopentanoate + NADPH + H+ (R05068, EC 1.1.1.86). Catalysed by ketol-acid reductoisomerase: LMLG_0445.
(9) (R)-2,3-Dihydroxy-3-methylpentanoate => (S)-3-Methyl-2-oxopentanoic acid. (R)-2,3-Dihydroxy-3-methylpentanoate <=> (S)-3-Methyl-2-oxopentanoic acid + H2O (R05070, EC 4.2.1.9). Catalysed by dihydroxy-acid dehydratase: LMLG_0448.
(10) (S)-3-Methyl-2-oxopentanoic acid <=> L-Isoleucine. L-Isoleucine + 2-Oxoglutarate <=> (S)-3-Methyl-2-oxopentanoic acid + L-Glutamate (R02199, EC 2.6.1.42). Catalysed by branched-chain amino acid aminotransferase: LMLG_2703.

## Reaction sequence 2
(1) L-Aspartate => 4-Phospho-L-aspartate. ATP + L-Aspartate <=> ADP + 4-Phospho-L-aspartate (R00480, EC 2.7.2.4). Catalysed by aspartate kinase: LMLG_1023, LMLG_1688, LMLG_2657.
(2) 4-Phospho-L-aspartate => L-Aspartate 4-semialdehyde. L-Aspartate 4-semialdehyde + Orthophosphate + NADP+ <=> 4-Phospho-L-aspartate + NADPH + H+ (R02291, EC 1.2.1.11). Catalysed by aspartate-semialdehyde dehydrogenase: LMLG_1687.
(3) L-Aspartate 4-semialdehyde => (2S,4S)-4-Hydroxy-2,3,4,5-tetrahydrodipicolinate. L-Aspartate 4-semialdehyde + Pyruvate <=> (2S,4S)-4-Hydroxy-2,3,4,5-tetrahydrodipicolinate + H2O (R10147, EC 4.3.3.7). Catalysed by 4-hydroxy-tetrahydrodipicolinate synthase: LMLG_1689.
(4) (2S,4S)-4-Hydroxy-2,3,4,5-tetrahydrodipicolinate => 2,3,4,5-Tetrahydrodipicolinate. 2,3,4,5-Tetrahydrodipicolinate + NAD+ + H2O <=> (2S,4S)-4-Hydroxy-2,3,4,5-tetrahydrodipicolinate + NADH + H+ (R04198, EC 1.17.1.8). Catalysed by 4-hydroxy-tetrahydrodipicolinate reductase: LMLG_2281. Alternatively: 2,3,4,5-Tetrahydrodipicolinate + NADP+ + H2O <=> (2S,4S)-4-Hydroxy-2,3,4,5-tetrahydrodipicolinate + NADPH + H+ (R04199, EC 1.17.1.8). Catalysed by 4-hydroxy-tetrahydrodipicolinate reductase: LMLG_2281.
(5) 2,3,4,5-Tetrahydrodipicolinate => N-Acetyl-L-2-amino-6-oxopimelate. 2,3,4,5-Tetrahydrodipicolinate + Acetyl-CoA + H2O <=> N-Acetyl-L-2-amino-6-oxopimelate + CoA (R04364, EC 2.3.1.89). Catalysed by tetrahydrodipicolinate N-acetyltransferase: LMLG_2799.
(6) N-Acetyl-L-2-amino-6-oxopimelate => N6-Acetyl-LL-2,6-diaminoheptanedioate. N6-Acetyl-LL-2,6-diaminoheptanedioate + 2-Oxoglutarate <=> N-Acetyl-L-2-amino-6-oxopimelate + L-Glutamate (R04467, EC 2.6.1.-). Catalysed by aminotransferase: LMLG_2804.
(7) N6-Acetyl-LL-2,6-diaminoheptanedioate => LL-2,6-Diaminoheptanedioate. N6-Acetyl-LL-2,6-diaminoheptanedioate + H2O <=> Acetate + LL-2,6-Diaminoheptanedioate (R02733, EC 3.5.1.47). Catalysed by N-acetyldiaminopimelate deacetylase: LMLG_2798.
(8) LL-2,6-Diaminoheptanedioate <=> meso-2,6-Diaminoheptanedioate (R02735, EC 5.1.1.7). Catalysed by diaminopimelate epimerase: LMLG_0413.
(9) meso-2,6-Diaminoheptanedioate => L-Lysine. meso-2,6-Diaminoheptanedioate <=> L-Lysine + CO2 (R00451, EC 4.1.1.20). Catalysed by diaminopimelate decarboxylase: LMLG_0479.

## Reaction sequence 3 (genes listed for only part of it)
(1) L-Aspartate => 4-Phospho-L-aspartate. Reaction R00480 (LMLG_1023, LMLG_1688, LMLG_2657), as in step 1 of reaction sequence 2.
(2) 4-Phospho-L-aspartate => L-Aspartate 4-semialdehyde. Reaction R02291 (LMLG_1687), as in step 2 of reaction sequence 2.
(3) L-Aspartate 4-semialdehyde => L-Homoserine. L-Homoserine + NAD+ <=> L-Aspartate 4-semialdehyde + NADH + H+ (R01773, EC 1.1.1.3). Catalysed by homoserine dehydrogenase: LMLG_2766. Alternatively: L-Homoserine + NADP+ <=> L-Aspartate 4-semialdehyde + NADPH + H+ (R01775, EC 1.1.1.3). Catalysed by homoserine dehydrogenase: LMLG_2766.
(4) L-Homoserine => O-Succinyl-L-homoserine. Succinyl-CoA + L-Homoserine <=> CoA + O-Succinyl-L-homoserine (R01777, EC 2.3.1.46). Catalysed by homoserine O-acetyltransferase/O-succinyltransferase: LMLG_0558.
(5) O-Succinyl-L-homoserine => L-Cystathionine. O-Succinyl-L-homoserine + L-Cysteine <=> L-Cystathionine + Succinate (R03260, EC 2.5.1.48). Catalysed by cystathionine gamma-synthase: LMLG_1205.
(6) From the product of step 3: L-Homoserine => O-Phospho-L-homoserine. ATP + L-Homoserine <=> ADP + O-Phospho-L-homoserine (R01771, EC 2.7.1.39). Catalysed by homoserine kinase: LMLG_2768.
(7) O-Phospho-L-homoserine => L-Cystathionine. Reaction R13363. No gene is listed for this step.
(8) L-Cystathionine => L-Homocysteine. L-Cystathionine + H2O <=> L-Homocysteine + Ammonia + Pyruvate (R01286, EC 4.4.1.13). Catalysed by cysteine-S-conjugate beta-lyase: LMLG_1204; cysteine-S-conjugate beta-lyase: LMLG_2661.
(9) L-Homocysteine => L-Methionine. 5-Methyltetrahydrofolate + L-Homocysteine <=> Tetrahydrofolate + L-Methionine (R00946, EC 2.1.1.13). Catalysed by methionine synthase / methylenetetrahydrofolate reductase (NADH): LMLG_1203. Alternatively: 5-Methyltetrahydropteroyltri-L-glutamate + L-Homocysteine <=> Tetrahydropteroyltri-L-glutamate + L-Methionine (R04405, EC 2.1.1.14). Catalysed by 5-methyltetrahydropteroyltriglutamate--homocysteine methyltransferase: LMLG_1206.

## Reaction sequence 4
(1) 5-Phospho-alpha-D-ribose 1-diphosphate => 1-(5-Phospho-D-ribosyl)-ATP. 1-(5-Phospho-D-ribosyl)-ATP + Diphosphate <=> ATP + 5-Phospho-alpha-D-ribose 1-diphosphate (R01071, EC 2.4.2.17). Catalysed by ATP phosphoribosyltransferase: LMLG_0532; ATP phosphoribosyltransferase regulatory subunit: LMLG_0533.
(2) 1-(5-Phospho-D-ribosyl)-ATP => Phosphoribosyl-AMP. 1-(5-Phospho-D-ribosyl)-ATP + H2O <=> Phosphoribosyl-AMP + Diphosphate (R04035, EC 3.6.1.31). Catalysed by phosphoribosyl-ATP pyrophosphohydrolase: LMLG_0525.
(3) Phosphoribosyl-AMP => 5-(5-Phospho-D-ribosylaminoformimino)-1-(5-phosphoribosyl)-imidazole-4-carboxamide. Phosphoribosyl-AMP + H2O <=> 5-(5-Phospho-D-ribosylaminoformimino)-1-(5-phosphoribosyl)-imidazole-4-carboxamide (R04037, EC 3.5.4.19). Catalysed by phosphoribosyl-AMP cyclohydrolase: LMLG_0526.
(4) 5-(5-Phospho-D-ribosylaminoformimino)-1-(5-phosphoribosyl)-imidazole-4-carboxamide <=> N-(5'-Phospho-D-1'-ribulosylformimino)-5-amino-1-(5''-phospho-D-ribosyl)-4-imidazolecarboxamide (R04640, EC 5.3.1.16). Catalysed by phosphoribosylformimino-5-aminoimidazole carboxamide ribotide isomerase: LMLG_0528.
(5) N-(5'-Phospho-D-1'-ribulosylformimino)-5-amino-1-(5''-phospho-D-ribosyl)-4-imidazolecarboxamide => D-erythro-1-(Imidazol-4-yl)glycerol 3-phosphate. N-(5'-Phospho-D-1'-ribulosylformimino)-5-amino-1-(5''-phospho-D-ribosyl)-4-imidazolecarboxamide + L-Glutamine <=> D-erythro-1-(Imidazol-4-yl)glycerol 3-phosphate + 1-(5'-Phosphoribosyl)-5-amino-4-imidazolecarboxamide + L-Glutamate (R04558, EC 4.3.2.10). Catalysed by imidazole glycerol-phosphate synthase subunit HisF: LMLG_0527; imidazole glycerol-phosphate synthase subunit HisH: LMLG_0529.
(6) D-erythro-1-(Imidazol-4-yl)glycerol 3-phosphate => 3-(Imidazol-4-yl)-2-oxopropyl phosphate. D-erythro-1-(Imidazol-4-yl)glycerol 3-phosphate <=> 3-(Imidazol-4-yl)-2-oxopropyl phosphate + H2O (R03457, EC 4.2.1.19). Catalysed by imidazoleglycerol-phosphate dehydratase: LMLG_0530.
(7) 3-(Imidazol-4-yl)-2-oxopropyl phosphate => L-Histidinol phosphate. L-Histidinol phosphate + 2-Oxoglutarate <=> 3-(Imidazol-4-yl)-2-oxopropyl phosphate + L-Glutamate (R03243, EC 2.6.1.9). Catalysed by histidinol-phosphate aminotransferase: LMLG_2908.
(8) L-Histidinol phosphate => L-Histidinol. L-Histidinol phosphate + H2O <=> L-Histidinol + Orthophosphate (R03013, EC 3.1.3.15). Catalysed by histidinol-phosphatase (PHP family): LMLG_0534.
(9) L-Histidinol => L-Histidinal. L-Histidinol + NAD+ <=> L-Histidinal + NADH + H+ (R03012, EC 1.1.1.23). Catalysed by histidinol dehydrogenase: LMLG_0531.
(10) L-Histidinal => L-Histidine. L-Histidinal + H2O + NAD+ <=> L-Histidine + NADH + H+ (R01163, EC 1.1.1.23). Catalysed by histidinol dehydrogenase: LMLG_0531.

## Reaction sequence 5
(1) Phosphoenolpyruvate + D-Erythrose 4-phosphate => 2-Dehydro-3-deoxy-D-arabino-heptonate 7-phosphate. Phosphoenolpyruvate + D-Erythrose 4-phosphate + H2O <=> 2-Dehydro-3-deoxy-D-arabino-heptonate 7-phosphate + Orthophosphate (R01826, EC 2.5.1.54). Catalysed by 3-deoxy-7-phosphoheptulonate synthase / chorismate mutase: LMLG_1120.
(2) 2-Dehydro-3-deoxy-D-arabino-heptonate 7-phosphate => 3-Dehydroquinate. 2-Dehydro-3-deoxy-D-arabino-heptonate 7-phosphate <=> 3-Dehydroquinate + Orthophosphate (R03083, EC 4.2.3.4). Catalysed by 3-dehydroquinate synthase: LMLG_2910.
(3) 3-Dehydroquinate => 3-Dehydroshikimate. 3-Dehydroquinate <=> 3-Dehydroshikimate + H2O (R03084, EC 4.2.1.10). Catalysed by 3-dehydroquinate dehydratase I: LMLG_2457.
(4) 3-Dehydroshikimate => Shikimate. Shikimate + NADP+ <=> 3-Dehydroshikimate + NADPH + H+ (R02413, EC 1.1.1.25). Catalysed by shikimate dehydrogenase: LMLG_2537.
(5) Shikimate => Shikimate 3-phosphate. ATP + Shikimate <=> ADP + Shikimate 3-phosphate (R02412, EC 2.7.1.71). Catalysed by shikimate kinase: LMLG_1488.
(6) Shikimate 3-phosphate => 5-O-(1-Carboxyvinyl)-3-phosphoshikimate. Phosphoenolpyruvate + Shikimate 3-phosphate <=> Orthophosphate + 5-O-(1-Carboxyvinyl)-3-phosphoshikimate (R03460, EC 2.5.1.19). Catalysed by 3-phosphoshikimate 1-carboxyvinyltransferase: LMLG_2299.
(7) 5-O-(1-Carboxyvinyl)-3-phosphoshikimate => Chorismate. 5-O-(1-Carboxyvinyl)-3-phosphoshikimate <=> Chorismate + Orthophosphate (R01714, EC 4.2.3.5). Catalysed by chorismate synthase: LMLG_2911.

## Reaction sequence 6
(1) Chorismate => Anthranilate. Chorismate + Ammonia <=> Anthranilate + Pyruvate + H2O (R00985, EC 4.1.3.27). Catalysed by anthranilate synthase component I: LMLG_1154; anthranilate synthase component II: LMLG_1153. Alternatively: Chorismate + L-Glutamine <=> Anthranilate + Pyruvate + L-Glutamate (R00986, EC 4.1.3.27). Catalysed by anthranilate synthase component I: LMLG_1154; anthranilate synthase component II: LMLG_1153.
(2) Anthranilate => N-(5-Phospho-D-ribosyl)anthranilate. N-(5-Phospho-D-ribosyl)anthranilate + Diphosphate <=> Anthranilate + 5-Phospho-alpha-D-ribose 1-diphosphate (R01073, EC 2.4.2.18). Catalysed by anthranilate phosphoribosyltransferase: LMLG_1152.
(3) N-(5-Phospho-D-ribosyl)anthranilate <=> 1-(2-Carboxyphenylamino)-1-deoxy-D-ribulose 5-phosphate (R03509, EC 5.3.1.24). Catalysed by phosphoribosylanthranilate isomerase: LMLG_1150.
(4) 1-(2-Carboxyphenylamino)-1-deoxy-D-ribulose 5-phosphate => Indoleglycerol phosphate. 1-(2-Carboxyphenylamino)-1-deoxy-D-ribulose 5-phosphate <=> Indoleglycerol phosphate + CO2 + H2O (R03508, EC 4.1.1.48). Catalysed by indole-3-glycerol phosphate synthase: LMLG_1151.
(5) Indoleglycerol phosphate => L-Tryptophan. L-Serine + Indoleglycerol phosphate <=> L-Tryptophan + D-Glyceraldehyde 3-phosphate + H2O (R02722, EC 4.2.1.20). Catalysed by tryptophan synthase alpha chain: LMLG_1148; tryptophan synthase beta chain: LMLG_1149.

## Reaction sequence 7
(1) Glycerone phosphate <=> D-Glyceraldehyde 3-phosphate. D-Glyceraldehyde 3-phosphate <=> Glycerone phosphate (R01015, EC 5.3.1.1). Catalysed by triosephosphate isomerase (TIM): LMLG_0703, LMLG_2113.
(2) D-Glyceraldehyde 3-phosphate <=> 3-Phospho-D-glyceroyl phosphate. D-Glyceraldehyde 3-phosphate + Orthophosphate + NAD+ <=> 3-Phospho-D-glyceroyl phosphate + NADH + H+ (R01061, EC 1.2.1.12). Catalysed by glyceraldehyde 3-phosphate dehydrogenase (phosphorylating): LMLG_2111.
(3) 3-Phospho-D-glyceroyl phosphate <=> 3-Phospho-D-glycerate. ATP + 3-Phospho-D-glycerate <=> ADP + 3-Phospho-D-glyceroyl phosphate (R01512, EC 2.7.2.3). Catalysed by phosphoglycerate kinase: LMLG_2112.
(4) 3-Phospho-D-glycerate <=> 2-Phospho-D-glycerate. 2-Phospho-D-glycerate <=> 3-Phospho-D-glycerate (R01518, EC 5.4.2.11, 5.4.2.12). Catalysed by 2,3-bisphosphoglycerate-dependent phosphoglycerate mutase: LMLG_0860; 2,3-bisphosphoglycerate-independent phosphoglycerate mutase: LMLG_2114.
(5) 2-Phospho-D-glycerate <=> Phosphoenolpyruvate. 2-Phospho-D-glycerate <=> Phosphoenolpyruvate + H2O (R00658, EC 4.2.1.11). Catalysed by enolase 1/2/3: LMLG_2115.
(6) Phosphoenolpyruvate => Pyruvate. ATP + Pyruvate <=> ADP + Phosphoenolpyruvate (R00200, EC 2.7.1.40). Catalysed by pyruvate kinase: LMLG_1759.

## Reaction sequence 8
(1) L-Glutamate => N-Acetyl-L-glutamate. Acetyl-CoA + L-Glutamate <=> CoA + N-Acetyl-L-glutamate (R00259, EC 2.3.1.1). Catalysed by glutamate N-acetyltransferase / amino-acid N-acetyltransferase: LMLG_1110.
(2) N-Acetyl-L-glutamate => N-Acetyl-L-glutamate 5-phosphate. ATP + N-Acetyl-L-glutamate <=> ADP + N-Acetyl-L-glutamate 5-phosphate (R02649, EC 2.7.2.8). Catalysed by acetylglutamate kinase: LMLG_1109.
(3) N-Acetyl-L-glutamate 5-phosphate => N-Acetyl-L-glutamate 5-semialdehyde. N-Acetyl-L-glutamate 5-semialdehyde + Orthophosphate + NADP+ <=> N-Acetyl-L-glutamate 5-phosphate + NADPH + H+ (R03443, EC 1.2.1.38). Catalysed by N-acetyl-gamma-glutamyl-phosphate reductase: LMLG_1111.
(4) N-Acetyl-L-glutamate 5-semialdehyde => N-Acetylornithine. N-Acetylornithine + 2-Oxoglutarate <=> N-Acetyl-L-glutamate 5-semialdehyde + L-Glutamate (R02283, EC 2.6.1.11). Catalysed by acetylornithine/N-succinyldiaminopimelate aminotransferase: LMLG_1108.
(5) N-Acetylornithine => L-Ornithine. N-Acetylornithine + L-Glutamate <=> L-Ornithine + N-Acetyl-L-glutamate (R02282, EC 2.3.1.35). Catalysed by glutamate N-acetyltransferase / amino-acid N-acetyltransferase: LMLG_1110.

## Reaction sequence 9
(1) D-Fructose 6-phosphate + D-Glyceraldehyde 3-phosphate <=> D-Erythrose 4-phosphate + D-Xylulose 5-phosphate (R01067, EC 2.2.1.1). Catalysed by transketolase: LMLG_0707, LMLG_1281, LMLG_2356, LMLG_2357, LMLG_2681.
(2) D-Erythrose 4-phosphate + D-Fructose 6-phosphate <=> Sedoheptulose 7-phosphate + D-Glyceraldehyde 3-phosphate. Sedoheptulose 7-phosphate + D-Glyceraldehyde 3-phosphate <=> D-Erythrose 4-phosphate + D-Fructose 6-phosphate (R08575, EC 2.2.1.2). Catalysed by transaldolase: LMLG_0282, LMLG_0706.
(3) Sedoheptulose 7-phosphate + D-Glyceraldehyde 3-phosphate <=> D-Ribose 5-phosphate + D-Xylulose 5-phosphate (R01641, EC 2.2.1.1). Catalysed by transketolase: LMLG_0707, LMLG_1281, LMLG_2356, LMLG_2357, LMLG_2681.
(4) D-Xylulose 5-phosphate <=> D-Ribulose 5-phosphate. D-Ribulose 5-phosphate <=> D-Xylulose 5-phosphate (R01529, EC 5.1.3.1). Catalysed by ribulose-phosphate 3-epimerase: LMLG_1280, LMLG_1282, LMLG_1570, LMLG_2061, LMLG_2443, LMLG_2449.
(5) D-Ribulose 5-phosphate <=> D-Ribose 5-phosphate. D-Ribose 5-phosphate <=> D-Ribulose 5-phosphate (R01056, EC 5.3.1.6). Catalysed by ribose 5-phosphate isomerase A: LMLG_2706; ribose 5-phosphate isomerase B: LMLG_0704, LMLG_1283, LMLG_1297, LMLG_1571, LMLG_2450.

## Reaction sequence 10
(1) Oxaloacetate + Acetyl-CoA => Citrate. Citrate + CoA <=> Acetyl-CoA + H2O + Oxaloacetate (R00351, EC 2.3.3.1, 2.3.3.5). Catalysed by citrate synthase: LMLG_1762.
(2) Citrate => Isocitrate. Citrate <=> cis-Aconitate + H2O (R01325, EC 4.2.1.3). Catalysed by aconitate hydratase: LMLG_1162. Then: Isocitrate <=> cis-Aconitate + H2O (R01900, EC 4.2.1.3). Catalysed by aconitate hydratase: LMLG_1162. Alternatively: Citrate <=> Isocitrate (R01324, EC 4.2.1.3). Catalysed by aconitate hydratase: LMLG_1162.
(3) Isocitrate => 2-Oxoglutarate. Isocitrate + NADP+ <=> Oxalosuccinate + NADPH + H+ (R01899, EC 1.1.1.42). Catalysed by isocitrate dehydrogenase: LMLG_1763. Then: Oxalosuccinate <=> 2-Oxoglutarate + CO2 (R00268, EC 1.1.1.42). Catalysed by isocitrate dehydrogenase: LMLG_1763. Alternatively: Isocitrate + NADP+ <=> 2-Oxoglutarate + CO2 + NADPH + H+ (R00267, EC 1.1.1.42). Catalysed by isocitrate dehydrogenase: LMLG_1763.

## Reaction sequence 11
(1) L-Glutamate => L-Glutamyl 5-phosphate. ATP + L-Glutamate <=> ADP + L-Glutamyl 5-phosphate (R00239, EC 2.7.2.11). Catalysed by glutamate 5-kinase: LMLG_0992.
(2) L-Glutamyl 5-phosphate => L-Glutamate 5-semialdehyde. L-Glutamate 5-semialdehyde + Orthophosphate + NADP+ <=> L-Glutamyl 5-phosphate + NADPH + H+ (R03313, EC 1.2.1.41). Catalysed by glutamate-5-semialdehyde dehydrogenase: LMLG_0993.
(3) L-Glutamate 5-semialdehyde => (S)-1-Pyrroline-5-carboxylate. L-Glutamate 5-semialdehyde <=> (S)-1-Pyrroline-5-carboxylate + H2O (R03314). Non-enzymatic.
(4) (S)-1-Pyrroline-5-carboxylate => L-Proline. L-Proline + NADP+ <=> (S)-1-Pyrroline-5-carboxylate + NADPH + H+ (R01251, EC 1.5.1.2). Catalysed by pyrroline-5-carboxylate reductase: LMLG_1739, LMLG_2030.

## Reaction sequence 12
(1) Carbamoyl phosphate + L-Ornithine => L-Citrulline. Carbamoyl phosphate + L-Ornithine <=> Orthophosphate + L-Citrulline (R01398, EC 2.1.3.3). Catalysed by ornithine carbamoyltransferase: LMLG_1107.
(2) L-Citrulline + L-Aspartate => N-(L-Arginino)succinate. ATP + L-Citrulline + L-Aspartate <=> AMP + Diphosphate + N-(L-Arginino)succinate (R01954, EC 6.3.4.5). Catalysed by argininosuccinate synthase: LMLG_0337.
(3) N-(L-Arginino)succinate => L-Arginine + Fumarate. N-(L-Arginino)succinate <=> Fumarate + L-Arginine (R01086, EC 4.3.2.1). Catalysed by argininosuccinate lyase: LMLG_0336.

## Reaction sequence 13
(1) L-Serine => O-Acetyl-L-serine. L-Serine + Acetyl-CoA <=> O-Acetyl-L-serine + CoA (R00586, EC 2.3.1.30). Catalysed by serine O-acetyltransferase: LMLG_2934.
(2) O-Acetyl-L-serine + Hydrogen sulfide => L-Cysteine. O-Acetyl-L-serine + Hydrogen sulfide <=> L-Cysteine + Acetate (R00897, EC 2.5.1.47). Catalysed by cysteine synthase: LMLG_2361.

## Reaction sequence 14 (genes listed for only part of it)
(1) L-Aspartate => 4-Phospho-L-aspartate. Reaction R00480 (LMLG_1023, LMLG_1688, LMLG_2657), as in step 1 of reaction sequence 2.
(2) 4-Phospho-L-aspartate => L-Aspartate 4-semialdehyde. Reaction R02291 (LMLG_1687), as in step 2 of reaction sequence 2.
(3) L-Aspartate 4-semialdehyde => (2S,4S)-4-Hydroxy-2,3,4,5-tetrahydrodipicolinate. Reaction R10147 (LMLG_1689), as in step 3 of reaction sequence 2.
(4) (2S,4S)-4-Hydroxy-2,3,4,5-tetrahydrodipicolinate => 2,3,4,5-Tetrahydrodipicolinate. Reaction R04198 (LMLG_2281), as in step 4 of reaction sequence 2. Alternatively: Reaction R04199 (LMLG_2281), as in step 4 of reaction sequence 2.
(5) 2,3,4,5-Tetrahydrodipicolinate => N-Succinyl-2-L-amino-6-oxoheptanedioate. Reaction R04365. No gene is listed for this step.
(6) N-Succinyl-2-L-amino-6-oxoheptanedioate => N-Succinyl-LL-2,6-diaminoheptanedioate. N-Succinyl-LL-2,6-diaminoheptanedioate + 2-Oxoglutarate <=> N-Succinyl-2-L-amino-6-oxoheptanedioate + L-Glutamate (R04475, EC 2.6.1.17). Catalysed by acetylornithine/N-succinyldiaminopimelate aminotransferase: LMLG_1108.
(7) N-Succinyl-LL-2,6-diaminoheptanedioate => LL-2,6-Diaminoheptanedioate. N-Succinyl-LL-2,6-diaminoheptanedioate + H2O <=> Succinate + LL-2,6-Diaminoheptanedioate (R02734, EC 3.5.1.18). Catalysed by succinyl-diaminopimelate desuccinylase: LMLG_0788, LMLG_1141.
(8) LL-2,6-Diaminoheptanedioate => meso-2,6-Diaminoheptanedioate. Reaction R02735 (LMLG_0413), as in step 8 of reaction sequence 2.
(9) meso-2,6-Diaminoheptanedioate => L-Lysine. Reaction R00451 (LMLG_0479), as in step 9 of reaction sequence 2.

## Reaction sequence 15
(1) Chorismate <=> Prephenate (R01715, EC 5.4.99.5). Catalysed by chorismate mutase: LMLG_2909; 3-deoxy-7-phosphoheptulonate synthase / chorismate mutase: LMLG_1120.
(2) Prephenate => Phenylpyruvate. Prephenate <=> Phenylpyruvate + H2O + CO2 (R01373, EC 4.2.1.51). Catalysed by prephenate dehydratase: LMLG_1794.
(3) Phenylpyruvate => L-Phenylalanine. L-Phenylalanine + 2-Oxoglutarate <=> Phenylpyruvate + L-Glutamate (R00694, EC 2.6.1.1, 2.6.1.9). Catalysed by aspartate aminotransferase: LMLG_2995; histidinol-phosphate aminotransferase: LMLG_2908.

## Reaction sequence 16
(1) Chorismate => Prephenate. Reaction R01715 (LMLG_2909, LMLG_1120), as in step 1 of reaction sequence 15.
(2) Prephenate => 3-(4-Hydroxyphenyl)pyruvate. Prephenate + NAD+ <=> 3-(4-Hydroxyphenyl)pyruvate + CO2 + NADH + H+ (R01728, EC 1.3.1.12). Catalysed by prephenate dehydrogenase: LMLG_2998.
(3) 3-(4-Hydroxyphenyl)pyruvate => L-Tyrosine. L-Tyrosine + 2-Oxoglutarate <=> 3-(4-Hydroxyphenyl)pyruvate + L-Glutamate (R00734, EC 2.6.1.1, 2.6.1.9). Catalysed by aspartate aminotransferase: LMLG_2995; histidinol-phosphate aminotransferase: LMLG_2908.

## Reaction sequence 17 (genes listed for only part of it)
(1) Pyruvate => (R)-2-Methylmalate. Reaction R07399. No gene is listed for this step.
(2) (R)-2-Methylmalate => 2-Methylmaleate. (R)-2-Methylmalate <=> 2-Methylmaleate + H2O (R03896, EC 4.2.1.35). Catalysed by 3-isopropylmalate/(R)-2-methylmalate dehydratase large subunit: LMLG_0442; 3-isopropylmalate/(R)-2-methylmalate dehydratase small subunit: LMLG_0441.
(3) 2-Methylmaleate => D-erythro-3-Methylmalate. 2-Methylmaleate + H2O <=> D-erythro-3-Methylmalate (R03898, EC 4.2.1.35). Catalysed by 3-isopropylmalate/(R)-2-methylmalate dehydratase large subunit: LMLG_0442; 3-isopropylmalate/(R)-2-methylmalate dehydratase small subunit: LMLG_0441.
(4) D-erythro-3-Methylmalate => 2-Oxobutanoate. 2-Oxobutanoate + CO2 + NADH + H+ <=> D-erythro-3-Methylmalate + NAD+ (R00994, EC 1.1.1.85). Catalysed by 3-isopropylmalate dehydrogenase: LMLG_0443.

## Reaction sequence 18 (genes listed for only part of it)
(1) L-Methionine => S-Adenosyl-L-methionine. Orthophosphate + Diphosphate + S-Adenosyl-L-methionine <=> ATP + L-Methionine + H2O (R00177, EC 2.5.1.6). Catalysed by S-adenosylmethionine synthetase: LMLG_1188.
(2) S-Adenosyl-L-methionine => S-Adenosyl-L-homocysteine. Reaction R10404. No gene is listed for this step.
(3) S-Adenosyl-L-homocysteine => S-Ribosyl-L-homocysteine. S-Adenosyl-L-homocysteine + H2O <=> S-Ribosyl-L-homocysteine + Adenine (R00194, EC 3.2.2.9). Catalysed by adenosylhomocysteine nucleosidase: LMLG_2714.
(4) S-Ribosyl-L-homocysteine => L-Homocysteine. S-Ribosyl-L-homocysteine <=> (S)-4,5-Dihydroxypentane-2,3-dione + L-Homocysteine (R01291, EC 4.4.1.21). Catalysed by S-ribosylhomocysteine lyase: LMLG_2885.
(5) L-Homocysteine => L-Cystathionine. Reaction R10305. No gene is listed for this step.
(6) L-Cystathionine => L-Cysteine. Reaction R01001. No gene is listed for this step.

## Reaction sequence 19 (genes listed for only part of it)
(1) 3-Phospho-D-glycerate <=> 3-Phosphonooxypyruvate. 3-Phospho-D-glycerate + NAD+ <=> 3-Phosphonooxypyruvate + NADH + H+ (R01513, EC 1.1.1.95). Catalysed by D-3-phosphoglycerate dehydrogenase / 2-oxoglutarate reductase: LMLG_0208.
(2) 3-Phosphonooxypyruvate <=> O-Phospho-L-serine. O-Phospho-L-serine + 2-Oxoglutarate <=> 3-Phosphonooxypyruvate + L-Glutamate (R04173, EC 2.6.1.52). Catalysed by phosphoserine aminotransferase: LMLG_0207.
(3) O-Phospho-L-serine => L-Serine. Reaction R00582. No gene is listed for this step.

## Reaction sequence 20 (genes listed for only part of it)
(1) D-Ribulose 5-phosphate + Formaldehyde <=> D-arabino-Hex-3-ulose 6-phosphate. Reaction R05338. No gene is listed for this step.
(2) D-arabino-Hex-3-ulose 6-phosphate <=> D-Fructose 6-phosphate. Reaction R05339. No gene is listed for this step.
(3) D-Fructose 6-phosphate <=> D-Fructose 1,6-bisphosphate. ATP + D-Fructose 6-phosphate <=> ADP + D-Fructose 1,6-bisphosphate (R00756, EC 2.7.1.11). Catalysed by 6-phosphofructokinase 1: LMLG_1758.
(4) D-Fructose 1,6-bisphosphate <=> D-Glyceraldehyde 3-phosphate. D-Fructose 1,6-bisphosphate <=> Glycerone phosphate + D-Glyceraldehyde 3-phosphate (R01068, EC 4.1.2.13). Catalysed by fructose-bisphosphate aldolase, class II: LMLG_2217, LMLG_2218, LMLG_2630.

## Further reactions
- L-Threonine => 2-Oxobutanoate. L-Threonine <=> 2-Oxobutanoate + Ammonia (R00996, EC 4.3.1.19). Catalysed by threonine dehydratase: LMLG_0440.
- O-Phospho-L-homoserine => L-Threonine. O-Phospho-L-homoserine + H2O <=> L-Threonine + Orthophosphate (R01466, EC 4.2.3.1). Catalysed by threonine synthase: LMLG_2767.
- L-Arogenate => L-Phenylalanine. L-Arogenate <=> L-Phenylalanine + H2O + CO2 (R00691, EC 4.2.1.51). Catalysed by prephenate dehydratase: LMLG_1794.
- D-Ribose 5-phosphate => 5-Phospho-alpha-D-ribose 1-diphosphate. ATP + D-Ribose 5-phosphate <=> AMP + 5-Phospho-alpha-D-ribose 1-diphosphate (R01049, EC 2.7.6.1). Catalysed by ribose-phosphate pyrophosphokinase: LMLG_2386, LMLG_2439.
- Pyruvate => Oxaloacetate. ATP + Pyruvate + HCO3- <=> ADP + Orthophosphate + Oxaloacetate (R00344, EC 6.4.1.1). Catalysed by pyruvate carboxylase: LMLG_2313.
- 3-Methyl-2-oxobutanoic acid => alpha-Isopropylmalate. alpha-Isopropylmalate + CoA <=> Acetyl-CoA + 3-Methyl-2-oxobutanoic acid + H2O (R01213, EC 2.3.3.13). Catalysed by 2-isopropylmalate synthase: LMLG_0444.
- alpha-Isopropylmalate => (2R,3S)-3-Isopropylmalate. (2R,3S)-3-Isopropylmalate <=> alpha-Isopropylmalate (R10170, EC 4.2.1.33). Catalysed by 3-isopropylmalate/(R)-2-methylmalate dehydratase large subunit: LMLG_0442; 3-isopropylmalate/(R)-2-methylmalate dehydratase small subunit: LMLG_0441.
- (2R,3S)-3-Isopropylmalate => 4-Methyl-2-oxopentanoate. (2R,3S)-3-Isopropylmalate + NAD+ <=> 4-Methyl-2-oxopentanoate + CO2 + NADH + H+ (R10052, EC 1.1.1.85). Catalysed by 3-isopropylmalate dehydrogenase: LMLG_0443.
- L-Aspartate <=> Oxaloacetate. L-Aspartate + 2-Oxoglutarate <=> Oxaloacetate + L-Glutamate (R00355, EC 2.6.1.1). Catalysed by aspartate aminotransferase: LMLG_2995.
- L-Aspartate => L-Asparagine. ATP + L-Aspartate + L-Glutamine + H2O <=> AMP + Diphosphate + L-Asparagine + L-Glutamate (R00578, EC 6.3.5.4). Catalysed by asparagine synthase (glutamine-hydrolysing): LMLG_1187.
- L-Glutamate => L-Glutamine. ATP + L-Glutamate + Ammonia <=> ADP + Orthophosphate + L-Glutamine (R00253, EC 6.3.1.2). Catalysed by glutamine synthetase: LMLG_2675.
- L-Glutamine => L-Glutamate. 2 L-Glutamate + NADP+ <=> L-Glutamine + 2-Oxoglutarate + NADPH + H+ (R00114, EC 1.4.1.13). Catalysed by glutamate synthase (NADPH) large chain: LMLG_1504; glutamate synthase (NADPH) small chain: LMLG_1505.
- Glycine <=> L-Serine. 5,10-Methylenetetrahydrofolate + Glycine + H2O <=> Tetrahydrofolate + L-Serine (R00945, EC 2.1.2.1). Catalysed by glycine hydroxymethyltransferase: LMLG_1893.
- L-Serine => Pyruvate. L-Serine <=> Pyruvate + Ammonia (R00220, EC 4.3.1.17, 4.3.1.19). Catalysed by L-serine dehydratase: LMLG_2055, LMLG_2056; threonine dehydratase: LMLG_0440.
- (S)-1-Pyrroline-5-carboxylate => L-Proline. L-Proline + NAD+ <=> (S)-1-Pyrroline-5-carboxylate + NADH + H+ (R01248, EC 1.5.1.2). Catalysed by pyrroline-5-carboxylate reductase: LMLG_1739, LMLG_2030.
- O-Phospho-L-serine => L-Cysteine. O-Phospho-L-serine + Hydrogen sulfide <=> L-Cysteine + Orthophosphate (R07274, EC 2.5.1.47). Catalysed by cysteine synthase: LMLG_2361.
- L-Histidinol => L-Histidine. L-Histidinol + 2 NAD+ + H2O <=> L-Histidine + 2 NADH + 2 H+ (R01158, EC 1.1.1.23). Catalysed by histidinol dehydrogenase: LMLG_0531.
- L-Leucine <=> 4-Methyl-2-oxopentanoate. L-Leucine + 2-Oxoglutarate <=> 4-Methyl-2-oxopentanoate + L-Glutamate (R01090, EC 2.6.1.42). Catalysed by branched-chain amino acid aminotransferase: LMLG_2703.

The pathway described above: Biosynthesis of amino acids - Listeria monocytogenes Finland 1998
KEGG pathway lms01230
Class: Pathway map

This map presents a modular architecture of the biosynthesis pathways of twenty amino acids, which may be viewed as consisting of the core part and its extensions. The core part is the KEGG module for conversion of three-carbon compounds from glyceraldehyde-3P to pyruvate, together with the pathways around serine and glycine. This KEGG module is the most conserved one in the KEGG MODULE database and is found in almost all the completely sequenced genomes. The extensions are the pathways containing the reaction modules RM001, RM033, RM032, and RM002 for biosynthesis of branched-chain amino acids (left) and basic amino acids (bottom), and the pathways for biosynthesis of histidine and aromatic amino acids (top right). It is interesting to note that the so-called essential amino acids that cannot be synthesized in human and other organisms generally appear in these extensions. Furthermore, the bottom extension of basic amino acids appears to be most divergent containing multiple pathways for lysine biosynthesis and multiple gene sets for arginine biosynthesis.

## Modules complete in this genome
- Valine/isoleucine biosynthesis, pyruvate => valine / 2-oxobutanoate => isoleucine (M00019)
- Cysteine biosynthesis, serine => cysteine (M00021)
- Shikimate pathway, phosphoenolpyruvate + erythrose-4P => chorismate (M00022)
- Tryptophan biosynthesis, chorismate => tryptophan (M00023)
- Histidine biosynthesis, PRPP => histidine (M00026)
- Ornithine biosynthesis, glutamate => ornithine (M00028)
- Citrate cycle, first carbon oxidation, oxaloacetate => 2-oxoglutarate (M00010)
- Glycolysis, core module involving three-carbon compounds (M00002)
- PRPP biosynthesis, ribose-5P => PRPP (M00005)
- Lysine biosynthesis, acetyl-DAP pathway, aspartate => lysine (M00525)
- Pentose phosphate pathway, non-oxidative phase, fructose-6P => ribose-5P (M00007)
- Proline biosynthesis, glutamate => proline (M00015)
- Methionine biosynthesis, aspartate => homoserine => methionine (M00017)
- Threonine biosynthesis, aspartate => homoserine => threonine (M00018)
- Isoleucine biosynthesis, threonine => 2-oxobutanoate => isoleucine (M00570)
- Leucine biosynthesis, 2-oxoisovalerate => 2-oxoisocaproate (M00432)
- Arginine biosynthesis, ornithine => arginine (M00844)
